alpha-Linolenic acid metabolism in Lactobacillus jensenii
Subsystem of Lactobacillus jensenii 115-3-CHN (Tjmoutinho/Lactobacillus), a genome-scale metabolic model of Lactobacillus jensenii. It holds 3 reactions and 1 gene.
The model file names no subsystems; reactions are grouped by the subsystem or pathway that their identifiers have in BiGG, VMH, KEGG or MetaCyc, so a group may be only a fragment of its pathway.

1. rxn07680 (rxn07680_c), EC 1.1.1.211, 1.1.1.35
   NAD + 3-Hydroxy-OPC8-CoA <=> NADH + H+ + 3-Oxo-OPC8-CoA  (cytosol)
   Genes: 575605_._3_._peg_._1308

2. rxn07688 (rxn07688_c), EC 1.1.1.211, 1.1.1.35
   NAD + 3-Hydroxy-OPC4-CoA <=> NADH + H+ + 3-Oxo-OPC4-CoA  (cytosol)
   Genes: 575605_._3_._peg_._1308

3. rxn07684 (rxn07684_c), EC 1.1.1.211, 1.1.1.35
   NAD + 3-Hydroxy-OPC6-CoA <=> NADH + H+ + 3-Oxo-OPC6-CoA  (cytosol)
   Genes: 575605_._3_._peg_._1308